BOFsensitivity_Pt (jdtibochab/sensitivityAnalysis): Galactoglycerolipid metabolism (part 2 of 3)
Organism: Phaeodactylum tricornutum CCAP 1055/1
298 reactions and 17 genes.

105. Galactolipid galactosyltransferase(20:5(5Z,8Z,11Z,14Z,17Z)/16:0)
   Monogalactosyldiacylglycerol (1-(9Z)-octadecenoyl,2-hexadecanoyl, 18:1(9Z)/16:0) + 1,2-Diacyl-3-O-galactosyl-sn-glycerol(20:5(5Z,8Z,11Z,14Z,17Z)/16:0) => 1,2-Diacyl-sn-glycerol (1-(9Z)-octadecenoyl,2-hexadecanoyl, 18:1(9Z)/16:0) + Digalactosyl-diacylglycerol(20:5(5Z,8Z,11Z,14Z,17Z)/16:0)  (chloroplast)
   Genes: PHATRDRAFT_12884

106. Galactolipid galactosyltransferase(20:5(5Z,8Z,11Z,14Z,17Z)/16:1(9Z))
   Monogalactosyldiacylglycerol (1-(9Z)-octadecenoyl,2-hexadecanoyl, 18:1(9Z)/16:0) + 1,2-Diacyl-3-O-galactosyl-sn-glycerol(20:5(5Z,8Z,11Z,14Z,17Z)/16:1(9Z)) => 1,2-Diacyl-sn-glycerol (1-(9Z)-octadecenoyl,2-hexadecanoyl, 18:1(9Z)/16:0) + Digalactosyl-diacylglycerol(20:5(5Z,8Z,11Z,14Z,17Z)/16:1(9Z))  (chloroplast)
   Genes: PHATRDRAFT_12884

107. Galactolipid galactosyltransferase(18:1(9Z)/16:2(9Z,12Z))
   Monogalactosyldiacylglycerol (1-(9Z)-octadecenoyl,2-hexadecanoyl, 18:1(9Z)/16:0) + 1,2-Diacyl-3-O-galactosyl-sn-glycerol(18:1(9Z)/16:2(9Z,12Z)) => 1,2-Diacyl-sn-glycerol (1-(9Z)-octadecenoyl,2-hexadecanoyl, 18:1(9Z)/16:0) + Digalactosyl-diacylglycerol(18:1(9Z)/16:2(9Z,12Z))  (chloroplast)
   Genes: PHATRDRAFT_12884

108. Galactolipid galactosyltransferase(20:5(5Z,8Z,11Z,14Z,17Z)/16:2(9Z,12Z))
   Monogalactosyldiacylglycerol (1-(9Z)-octadecenoyl,2-hexadecanoyl, 18:1(9Z)/16:0) + 1,2-Diacyl-3-O-galactosyl-sn-glycerol(20:5(5Z,8Z,11Z,14Z,17Z)/16:2(9Z,12Z)) => 1,2-Diacyl-sn-glycerol (1-(9Z)-octadecenoyl,2-hexadecanoyl, 18:1(9Z)/16:0) + Digalactosyl-diacylglycerol(20:5(5Z,8Z,11Z,14Z,17Z)/16:2(9Z,12Z))  (chloroplast)
   Genes: PHATRDRAFT_12884

109. Galactolipid galactosyltransferase(18:1(9Z)/16:3(6Z,9Z,12Z))
   Monogalactosyldiacylglycerol (1-(9Z)-octadecenoyl,2-hexadecanoyl, 18:1(9Z)/16:0) + 1,2-Diacyl-3-O-galactosyl-sn-glycerol(18:1(9Z)/16:3(6Z,9Z,12Z)) => 1,2-Diacyl-sn-glycerol (1-(9Z)-octadecenoyl,2-hexadecanoyl, 18:1(9Z)/16:0) + Digalactosyl-diacylglycerol(18:1(9Z)/16:3(6Z,9Z,12Z))  (chloroplast)
   Genes: PHATRDRAFT_12884

110. Galactolipid galactosyltransferase(20:5(5Z,8Z,11Z,14Z,17Z)/16:3(6Z,9Z,12Z))
   Monogalactosyldiacylglycerol (1-(9Z)-octadecenoyl,2-hexadecanoyl, 18:1(9Z)/16:0) + 1,2-Diacyl-3-O-galactosyl-sn-glycerol(20:5(5Z,8Z,11Z,14Z,17Z)/16:3(6Z,9Z,12Z)) => 1,2-Diacyl-sn-glycerol (1-(9Z)-octadecenoyl,2-hexadecanoyl, 18:1(9Z)/16:0) + Digalactosyl-diacylglycerol(20:5(5Z,8Z,11Z,14Z,17Z)/16:3(6Z,9Z,12Z))  (chloroplast)
   Genes: PHATRDRAFT_12884

111. Galactolipid acylhydrolase (MGDG)(18:1(9Z)/16:0)
   2 H2O + Monogalactosyldiacylglycerol (1-(9Z)-octadecenoyl,2-hexadecanoyl, 18:1(9Z)/16:0) => 2 H+ + Hexadecanoate (n-C16:0) + Octadecenoate (n-C18:1) + Galactosylglycerol  (chloroplast)
   Genes: PHATRDRAFT_46193

112. Galactolipid galactosyltransferase(16:1(9Z)/16:1(9Z))
   1,2-Diacyl-3-beta-D-galactosyl-sn-glycerol (n-C16 1) + Monogalactosyldiacylglycerol (1-(9Z)-octadecenoyl,2-(9Z)-hexadecenoyl, 18:1(9Z)/16:1(9Z)) => 1,2-Diacyl-sn-glycerol (1-(9Z)-octadecenoyl,2-(9Z)-hexadecenoyl, 18:1(9Z)/16:1(9Z)) + Digalactosyl-diacylglycerol(n-C16 1)  (chloroplast)
   Genes: PHATRDRAFT_12884

113. Monogalactosyldiacylglycerol synthase (18:1(9Z)/16:1(9Z))
   UDPgalactose + 1,2-Diacyl-sn-glycerol (1-(9Z)-octadecenoyl,2-(9Z)-hexadecenoyl, 18:1(9Z)/16:1(9Z)) => H+ + UDP + Monogalactosyldiacylglycerol (1-(9Z)-octadecenoyl,2-(9Z)-hexadecenoyl, 18:1(9Z)/16:1(9Z))  (chloroplast)
   Genes: PHATRDRAFT_14125 or PHATRDRAFT_54168 or PHATRDRAFT_9619

114. Delta-12 desaturase (18:1(9Z)/16:2(9Z,12Z))(MGDG sn-2)
   2 H+ + O2 + 2 Reduced ferredoxin + Monogalactosyldiacylglycerol (1-(9Z)-octadecenoyl,2-(9Z)-hexadecenoyl, 18:1(9Z)/16:1(9Z)) => 2 H2O + 2 Oxidized ferredoxin + 1,2-Diacyl-3-O-galactosyl-sn-glycerol(18:1(9Z)/16:2(9Z,12Z))  (chloroplast)
   Genes: PTD12

115. Delta-6` desaturase (18:1(9Z)/16:3(6Z,9Z,12Z))(MGDG sn-2)
   2 H+ + O2 + 2 Reduced ferredoxin + 1,2-Diacyl-3-O-galactosyl-sn-glycerol(18:1(9Z)/16:2(9Z,12Z)) => 2 H2O + 2 Oxidized ferredoxin + 1,2-Diacyl-3-O-galactosyl-sn-glycerol(18:1(9Z)/16:3(6Z,9Z,12Z))  (chloroplast)
   Genes: PHATRDRAFT_44622

116. UDP-galactose-dependent DGDG synthase(18:1(9Z)/16:3(6Z,9Z,12Z))
   UDPgalactose + 1,2-Diacyl-3-O-galactosyl-sn-glycerol(18:1(9Z)/16:3(6Z,9Z,12Z)) => H+ + UDP + Digalactosyl-diacylglycerol(18:1(9Z)/16:3(6Z,9Z,12Z))  (chloroplast)
   Genes: PHATRDRAFT_11390

117. Galactolipid galactosyltransferase(16:1(9Z)/16:0)
   1,2-Diacyl-3-O-galactosyl-sn-glycerol(16:1(9Z)/16:0) + 1,2-Diacyl-3-O-galactosyl-sn-glycerol(18:1(9Z)/16:3(6Z,9Z,12Z)) => Digalactosyl-diacylglycerol(16:1(9Z)/16:0) + 1,2-Diacyl-sn-glycerol(18:1(9Z)/16:3(6Z,9Z,12Z))  (chloroplast)
   Genes: PHATRDRAFT_12884

118. Monogalactosyldiacylglycerol synthase(18:1(9Z)/16:3(6Z,9Z,12Z))
   UDPgalactose + 1,2-Diacyl-sn-glycerol(18:1(9Z)/16:3(6Z,9Z,12Z)) => H+ + UDP + 1,2-Diacyl-3-O-galactosyl-sn-glycerol(18:1(9Z)/16:3(6Z,9Z,12Z))  (chloroplast)
   Genes: PHATRDRAFT_14125 or PHATRDRAFT_54168 or PHATRDRAFT_9619

119. Galactolipid galactosyltransferase(16:1(9Z)/16:1(9Z))
   1,2-Diacyl-3-beta-D-galactosyl-sn-glycerol (n-C16 1) + 1,2-Diacyl-3-O-galactosyl-sn-glycerol(18:1(9Z)/16:3(6Z,9Z,12Z)) => Digalactosyl-diacylglycerol(n-C16 1) + 1,2-Diacyl-sn-glycerol(18:1(9Z)/16:3(6Z,9Z,12Z))  (chloroplast)
   Genes: PHATRDRAFT_12884

120. Galactolipid galactosyltransferase(18:1(9Z)/16:1(9Z))
   Monogalactosyldiacylglycerol (1-(9Z)-octadecenoyl,2-(9Z)-hexadecenoyl, 18:1(9Z)/16:1(9Z)) + 1,2-Diacyl-3-O-galactosyl-sn-glycerol(18:1(9Z)/16:3(6Z,9Z,12Z)) => Digalactosyldiacylglycerol (1-(9Z)-octadecenoyl,2-(9Z)-hexadecenoyl, 18:1(9Z)/16:1(9Z)) + 1,2-Diacyl-sn-glycerol(18:1(9Z)/16:3(6Z,9Z,12Z))  (chloroplast)
   Genes: PHATRDRAFT_12884

121. Galactolipid galactosyltransferase(20:5(5Z,8Z,11Z,14Z,17Z)/16:0)
   1,2-Diacyl-3-O-galactosyl-sn-glycerol(20:5(5Z,8Z,11Z,14Z,17Z)/16:0) + 1,2-Diacyl-3-O-galactosyl-sn-glycerol(18:1(9Z)/16:3(6Z,9Z,12Z)) => Digalactosyl-diacylglycerol(20:5(5Z,8Z,11Z,14Z,17Z)/16:0) + 1,2-Diacyl-sn-glycerol(18:1(9Z)/16:3(6Z,9Z,12Z))  (chloroplast)
   Genes: PHATRDRAFT_12884

122. Galactolipid galactosyltransferase(20:5(5Z,8Z,11Z,14Z,17Z)/16:1(9Z))
   1,2-Diacyl-3-O-galactosyl-sn-glycerol(20:5(5Z,8Z,11Z,14Z,17Z)/16:1(9Z)) + 1,2-Diacyl-3-O-galactosyl-sn-glycerol(18:1(9Z)/16:3(6Z,9Z,12Z)) => Digalactosyl-diacylglycerol(20:5(5Z,8Z,11Z,14Z,17Z)/16:1(9Z)) + 1,2-Diacyl-sn-glycerol(18:1(9Z)/16:3(6Z,9Z,12Z))  (chloroplast)
   Genes: PHATRDRAFT_12884

123. Galactolipid galactosyltransferase(18:1(9Z)/16:2(9Z,12Z))
   1,2-Diacyl-3-O-galactosyl-sn-glycerol(18:1(9Z)/16:2(9Z,12Z)) + 1,2-Diacyl-3-O-galactosyl-sn-glycerol(18:1(9Z)/16:3(6Z,9Z,12Z)) => Digalactosyl-diacylglycerol(18:1(9Z)/16:2(9Z,12Z)) + 1,2-Diacyl-sn-glycerol(18:1(9Z)/16:3(6Z,9Z,12Z))  (chloroplast)
   Genes: PHATRDRAFT_12884

124. Galactolipid galactosyltransferase(20:5(5Z,8Z,11Z,14Z,17Z)/16:2(9Z,12Z))
   1,2-Diacyl-3-O-galactosyl-sn-glycerol(20:5(5Z,8Z,11Z,14Z,17Z)/16:2(9Z,12Z)) + 1,2-Diacyl-3-O-galactosyl-sn-glycerol(18:1(9Z)/16:3(6Z,9Z,12Z)) => Digalactosyl-diacylglycerol(20:5(5Z,8Z,11Z,14Z,17Z)/16:2(9Z,12Z)) + 1,2-Diacyl-sn-glycerol(18:1(9Z)/16:3(6Z,9Z,12Z))  (chloroplast)
   Genes: PHATRDRAFT_12884

125. Galactolipid galactosyltransferase(18:1(9Z)/16:3(6Z,9Z,12Z))
   1,2-Diacyl-3-O-galactosyl-sn-glycerol(16:1(9Z)/16:0) + 1,2-Diacyl-3-O-galactosyl-sn-glycerol(18:1(9Z)/16:3(6Z,9Z,12Z)) => 1,2-Diacyl-sn-glycerol(16:1(9Z)/16:0) + Digalactosyl-diacylglycerol(18:1(9Z)/16:3(6Z,9Z,12Z))  (chloroplast)
   Genes: PHATRDRAFT_12884

126. Galactolipid galactosyltransferase(18:1(9Z)/16:3(6Z,9Z,12Z))
   1,2-Diacyl-3-beta-D-galactosyl-sn-glycerol (n-C16 1) + 1,2-Diacyl-3-O-galactosyl-sn-glycerol(18:1(9Z)/16:3(6Z,9Z,12Z)) => 1,2-Diacyl-sn-glycerol (dihexadec-9-enoyl, n-C16:1) + Digalactosyl-diacylglycerol(18:1(9Z)/16:3(6Z,9Z,12Z))  (chloroplast)
   Genes: PHATRDRAFT_12884

127. Galactolipid galactosyltransferase(18:1(9Z)/16:3(6Z,9Z,12Z))
   Monogalactosyldiacylglycerol (1-(9Z)-octadecenoyl,2-(9Z)-hexadecenoyl, 18:1(9Z)/16:1(9Z)) + 1,2-Diacyl-3-O-galactosyl-sn-glycerol(18:1(9Z)/16:3(6Z,9Z,12Z)) => 1,2-Diacyl-sn-glycerol (1-(9Z)-octadecenoyl,2-(9Z)-hexadecenoyl, 18:1(9Z)/16:1(9Z)) + Digalactosyl-diacylglycerol(18:1(9Z)/16:3(6Z,9Z,12Z))  (chloroplast)
   Genes: PHATRDRAFT_12884

128. Galactolipid galactosyltransferase(18:1(9Z)/16:3(6Z,9Z,12Z))
   1,2-Diacyl-3-O-galactosyl-sn-glycerol(20:5(5Z,8Z,11Z,14Z,17Z)/16:0) + 1,2-Diacyl-3-O-galactosyl-sn-glycerol(18:1(9Z)/16:3(6Z,9Z,12Z)) => 1,2-Diacyl-sn-glycerol(20:5(5Z,8Z,11Z,14Z,17Z)/16:0) + Digalactosyl-diacylglycerol(18:1(9Z)/16:3(6Z,9Z,12Z))  (chloroplast)
   Genes: PHATRDRAFT_12884

129. Monogalactosyldiacylglycerol synthase(20:5(5Z,8Z,11Z,14Z,17Z)/16:0)
   UDPgalactose + 1,2-Diacyl-sn-glycerol(20:5(5Z,8Z,11Z,14Z,17Z)/16:0) => H+ + UDP + 1,2-Diacyl-3-O-galactosyl-sn-glycerol(20:5(5Z,8Z,11Z,14Z,17Z)/16:0)  (chloroplast)
   Genes: PHATRDRAFT_14125 or PHATRDRAFT_54168 or PHATRDRAFT_9619

130. UDP-galactose-dependent DGDG synthase(20:5(5Z,8Z,11Z,14Z,17Z)/16:0)
   UDPgalactose + 1,2-Diacyl-3-O-galactosyl-sn-glycerol(20:5(5Z,8Z,11Z,14Z,17Z)/16:0) => H+ + UDP + Digalactosyl-diacylglycerol(20:5(5Z,8Z,11Z,14Z,17Z)/16:0)  (chloroplast)
   Genes: PHATRDRAFT_11390

131. Galactolipid galactosyltransferase(16:1(9Z)/16:0)
   1,2-Diacyl-3-O-galactosyl-sn-glycerol(16:1(9Z)/16:0) + 1,2-Diacyl-3-O-galactosyl-sn-glycerol(20:5(5Z,8Z,11Z,14Z,17Z)/16:0) => 1,2-Diacyl-sn-glycerol(20:5(5Z,8Z,11Z,14Z,17Z)/16:0) + Digalactosyl-diacylglycerol(16:1(9Z)/16:0)  (chloroplast)
   Genes: PHATRDRAFT_12884

132. Galactolipid galactosyltransferase(16:1(9Z)/16:1(9Z))
   1,2-Diacyl-3-beta-D-galactosyl-sn-glycerol (n-C16 1) + 1,2-Diacyl-3-O-galactosyl-sn-glycerol(20:5(5Z,8Z,11Z,14Z,17Z)/16:0) => 1,2-Diacyl-sn-glycerol(20:5(5Z,8Z,11Z,14Z,17Z)/16:0) + Digalactosyl-diacylglycerol(n-C16 1)  (chloroplast)
   Genes: PHATRDRAFT_12884

133. Galactolipid galactosyltransferase(18:1(9Z)/16:1(9Z))
   Monogalactosyldiacylglycerol (1-(9Z)-octadecenoyl,2-(9Z)-hexadecenoyl, 18:1(9Z)/16:1(9Z)) + 1,2-Diacyl-3-O-galactosyl-sn-glycerol(20:5(5Z,8Z,11Z,14Z,17Z)/16:0) => 1,2-Diacyl-sn-glycerol(20:5(5Z,8Z,11Z,14Z,17Z)/16:0) + Digalactosyldiacylglycerol (1-(9Z)-octadecenoyl,2-(9Z)-hexadecenoyl, 18:1(9Z)/16:1(9Z))  (chloroplast)
   Genes: PHATRDRAFT_12884

134. Galactolipid galactosyltransferase(20:5(5Z,8Z,11Z,14Z,17Z)/16:0)
   1,2-Diacyl-3-O-galactosyl-sn-glycerol(16:1(9Z)/16:0) + 1,2-Diacyl-3-O-galactosyl-sn-glycerol(20:5(5Z,8Z,11Z,14Z,17Z)/16:0) => 1,2-Diacyl-sn-glycerol(16:1(9Z)/16:0) + Digalactosyl-diacylglycerol(20:5(5Z,8Z,11Z,14Z,17Z)/16:0)  (chloroplast)
   Genes: PHATRDRAFT_12884

135. Galactolipid galactosyltransferase(20:5(5Z,8Z,11Z,14Z,17Z)/16:0)
   1,2-Diacyl-3-beta-D-galactosyl-sn-glycerol (n-C16 1) + 1,2-Diacyl-3-O-galactosyl-sn-glycerol(20:5(5Z,8Z,11Z,14Z,17Z)/16:0) => 1,2-Diacyl-sn-glycerol (dihexadec-9-enoyl, n-C16:1) + Digalactosyl-diacylglycerol(20:5(5Z,8Z,11Z,14Z,17Z)/16:0)  (chloroplast)
   Genes: PHATRDRAFT_12884

136. Galactolipid galactosyltransferase(20:5(5Z,8Z,11Z,14Z,17Z)/16:0)
   Monogalactosyldiacylglycerol (1-(9Z)-octadecenoyl,2-(9Z)-hexadecenoyl, 18:1(9Z)/16:1(9Z)) + 1,2-Diacyl-3-O-galactosyl-sn-glycerol(20:5(5Z,8Z,11Z,14Z,17Z)/16:0) => 1,2-Diacyl-sn-glycerol (1-(9Z)-octadecenoyl,2-(9Z)-hexadecenoyl, 18:1(9Z)/16:1(9Z)) + Digalactosyl-diacylglycerol(20:5(5Z,8Z,11Z,14Z,17Z)/16:0)  (chloroplast)
   Genes: PHATRDRAFT_12884

137. Galactolipid galactosyltransferase(20:5(5Z,8Z,11Z,14Z,17Z)/16:0)
   2 1,2-Diacyl-3-O-galactosyl-sn-glycerol(20:5(5Z,8Z,11Z,14Z,17Z)/16:0) => 1,2-Diacyl-sn-glycerol(20:5(5Z,8Z,11Z,14Z,17Z)/16:0) + Digalactosyl-diacylglycerol(20:5(5Z,8Z,11Z,14Z,17Z)/16:0)  (chloroplast)
   Genes: PHATRDRAFT_12884

138. Galactolipid galactosyltransferase(20:5(5Z,8Z,11Z,14Z,17Z)/16:0)
   1,2-Diacyl-3-O-galactosyl-sn-glycerol(20:5(5Z,8Z,11Z,14Z,17Z)/16:0) + 1,2-Diacyl-3-O-galactosyl-sn-glycerol(20:5(5Z,8Z,11Z,14Z,17Z)/16:1(9Z)) => 1,2-Diacyl-sn-glycerol(20:5(5Z,8Z,11Z,14Z,17Z)/16:1(9Z)) + Digalactosyl-diacylglycerol(20:5(5Z,8Z,11Z,14Z,17Z)/16:0)  (chloroplast)
   Genes: PHATRDRAFT_12884

139. Monogalactosyldiacylglycerol synthase(20:5(5Z,8Z,11Z,14Z,17Z)/16:1(9Z))
   UDPgalactose + 1,2-Diacyl-sn-glycerol(20:5(5Z,8Z,11Z,14Z,17Z)/16:1(9Z)) => H+ + UDP + 1,2-Diacyl-3-O-galactosyl-sn-glycerol(20:5(5Z,8Z,11Z,14Z,17Z)/16:1(9Z))  (chloroplast)
   Genes: PHATRDRAFT_14125 or PHATRDRAFT_54168 or PHATRDRAFT_9619

140. Delta-12 desaturase (20:5(5Z,8Z,11Z,14Z,17Z)/16:2(9Z,12Z))(MGDG sn-2)
   2 H+ + O2 + 2 Reduced ferredoxin + 1,2-Diacyl-3-O-galactosyl-sn-glycerol(20:5(5Z,8Z,11Z,14Z,17Z)/16:1(9Z)) => 2 H2O + 2 Oxidized ferredoxin + 1,2-Diacyl-3-O-galactosyl-sn-glycerol(20:5(5Z,8Z,11Z,14Z,17Z)/16:2(9Z,12Z))  (chloroplast)
   Genes: PTD12

141. Delta-6` desaturase (20:5(5Z,8Z,11Z,14Z,17Z)/16:3(6Z,9Z,12Z))(MGDG sn-2)
   2 H+ + O2 + 2 Reduced ferredoxin + 1,2-Diacyl-3-O-galactosyl-sn-glycerol(20:5(5Z,8Z,11Z,14Z,17Z)/16:2(9Z,12Z)) => 2 H2O + 2 Oxidized ferredoxin + 1,2-Diacyl-3-O-galactosyl-sn-glycerol(20:5(5Z,8Z,11Z,14Z,17Z)/16:3(6Z,9Z,12Z))  (chloroplast)
   Genes: PHATRDRAFT_44622

142. Delta-15 desaturase (20:5(5Z,8Z,11Z,14Z,17Z)/16:4(6Z,9Z,12Z,15Z))(MGDG sn-2)
   2 H+ + O2 + 2 Reduced ferredoxin + 1,2-Diacyl-3-O-galactosyl-sn-glycerol(20:5(5Z,8Z,11Z,14Z,17Z)/16:3(6Z,9Z,12Z)) => 2 H2O + 2 Oxidized ferredoxin + 1,2-Diacyl-3-O-galactosyl-sn-glycerol(20:5(5Z,8Z,11Z,14Z,17Z)/16:4(6Z,9Z,12Z,15Z))  (chloroplast)
   Genes: PHATRDRAFT_46383

143. Galactolipid galactosyltransferase(16:1(9Z)/16:0)
   1,2-Diacyl-3-O-galactosyl-sn-glycerol(16:1(9Z)/16:0) + 1,2-Diacyl-3-O-galactosyl-sn-glycerol(20:5(5Z,8Z,11Z,14Z,17Z)/16:4(6Z,9Z,12Z,15Z)) => Digalactosyl-diacylglycerol(16:1(9Z)/16:0) + 1,2-Diacyl-sn-glycerol(20:5(5Z,8Z,11Z,14Z,17Z)/16:4(6Z,9Z,12Z,15Z))  (chloroplast)
   Genes: PHATRDRAFT_12884

144. Monogalactosyldiacylglycerol synthase(20:5(5Z,8Z,11Z,14Z,17Z)/16:4(6Z,9Z,12Z,15Z))
   UDPgalactose + 1,2-Diacyl-sn-glycerol(20:5(5Z,8Z,11Z,14Z,17Z)/16:4(6Z,9Z,12Z,15Z)) => H+ + UDP + 1,2-Diacyl-3-O-galactosyl-sn-glycerol(20:5(5Z,8Z,11Z,14Z,17Z)/16:4(6Z,9Z,12Z,15Z))  (chloroplast)
   Genes: PHATRDRAFT_14125 or PHATRDRAFT_54168 or PHATRDRAFT_9619

145. Galactolipid galactosyltransferase(16:1(9Z)/16:1(9Z))
   1,2-Diacyl-3-beta-D-galactosyl-sn-glycerol (n-C16 1) + 1,2-Diacyl-3-O-galactosyl-sn-glycerol(20:5(5Z,8Z,11Z,14Z,17Z)/16:4(6Z,9Z,12Z,15Z)) => Digalactosyl-diacylglycerol(n-C16 1) + 1,2-Diacyl-sn-glycerol(20:5(5Z,8Z,11Z,14Z,17Z)/16:4(6Z,9Z,12Z,15Z))  (chloroplast)
   Genes: PHATRDRAFT_12884

146. Galactolipid galactosyltransferase(18:1(9Z)/16:1(9Z))
   Monogalactosyldiacylglycerol (1-(9Z)-octadecenoyl,2-(9Z)-hexadecenoyl, 18:1(9Z)/16:1(9Z)) + 1,2-Diacyl-3-O-galactosyl-sn-glycerol(20:5(5Z,8Z,11Z,14Z,17Z)/16:4(6Z,9Z,12Z,15Z)) => Digalactosyldiacylglycerol (1-(9Z)-octadecenoyl,2-(9Z)-hexadecenoyl, 18:1(9Z)/16:1(9Z)) + 1,2-Diacyl-sn-glycerol(20:5(5Z,8Z,11Z,14Z,17Z)/16:4(6Z,9Z,12Z,15Z))  (chloroplast)
   Genes: PHATRDRAFT_12884

147. Galactolipid galactosyltransferase(20:5(5Z,8Z,11Z,14Z,17Z)/16:0)
   1,2-Diacyl-3-O-galactosyl-sn-glycerol(20:5(5Z,8Z,11Z,14Z,17Z)/16:0) + 1,2-Diacyl-3-O-galactosyl-sn-glycerol(20:5(5Z,8Z,11Z,14Z,17Z)/16:4(6Z,9Z,12Z,15Z)) => Digalactosyl-diacylglycerol(20:5(5Z,8Z,11Z,14Z,17Z)/16:0) + 1,2-Diacyl-sn-glycerol(20:5(5Z,8Z,11Z,14Z,17Z)/16:4(6Z,9Z,12Z,15Z))  (chloroplast)
   Genes: PHATRDRAFT_12884

148. Galactolipid galactosyltransferase(20:5(5Z,8Z,11Z,14Z,17Z)/16:1(9Z))
   1,2-Diacyl-3-O-galactosyl-sn-glycerol(20:5(5Z,8Z,11Z,14Z,17Z)/16:1(9Z)) + 1,2-Diacyl-3-O-galactosyl-sn-glycerol(20:5(5Z,8Z,11Z,14Z,17Z)/16:4(6Z,9Z,12Z,15Z)) => Digalactosyl-diacylglycerol(20:5(5Z,8Z,11Z,14Z,17Z)/16:1(9Z)) + 1,2-Diacyl-sn-glycerol(20:5(5Z,8Z,11Z,14Z,17Z)/16:4(6Z,9Z,12Z,15Z))  (chloroplast)
   Genes: PHATRDRAFT_12884

149. Galactolipid galactosyltransferase(18:1(9Z)/16:2(9Z,12Z))
   1,2-Diacyl-3-O-galactosyl-sn-glycerol(18:1(9Z)/16:2(9Z,12Z)) + 1,2-Diacyl-3-O-galactosyl-sn-glycerol(20:5(5Z,8Z,11Z,14Z,17Z)/16:4(6Z,9Z,12Z,15Z)) => Digalactosyl-diacylglycerol(18:1(9Z)/16:2(9Z,12Z)) + 1,2-Diacyl-sn-glycerol(20:5(5Z,8Z,11Z,14Z,17Z)/16:4(6Z,9Z,12Z,15Z))  (chloroplast)
   Genes: PHATRDRAFT_12884

150. Galactolipid galactosyltransferase(20:5(5Z,8Z,11Z,14Z,17Z)/16:2(9Z,12Z))
   1,2-Diacyl-3-O-galactosyl-sn-glycerol(20:5(5Z,8Z,11Z,14Z,17Z)/16:2(9Z,12Z)) + 1,2-Diacyl-3-O-galactosyl-sn-glycerol(20:5(5Z,8Z,11Z,14Z,17Z)/16:4(6Z,9Z,12Z,15Z)) => Digalactosyl-diacylglycerol(20:5(5Z,8Z,11Z,14Z,17Z)/16:2(9Z,12Z)) + 1,2-Diacyl-sn-glycerol(20:5(5Z,8Z,11Z,14Z,17Z)/16:4(6Z,9Z,12Z,15Z))  (chloroplast)
   Genes: PHATRDRAFT_12884

151. Galactolipid galactosyltransferase(18:1(9Z)/16:3(6Z,9Z,12Z))
   1,2-Diacyl-3-O-galactosyl-sn-glycerol(18:1(9Z)/16:3(6Z,9Z,12Z)) + 1,2-Diacyl-3-O-galactosyl-sn-glycerol(20:5(5Z,8Z,11Z,14Z,17Z)/16:4(6Z,9Z,12Z,15Z)) => Digalactosyl-diacylglycerol(18:1(9Z)/16:3(6Z,9Z,12Z)) + 1,2-Diacyl-sn-glycerol(20:5(5Z,8Z,11Z,14Z,17Z)/16:4(6Z,9Z,12Z,15Z))  (chloroplast)
   Genes: PHATRDRAFT_12884

152. Galactolipid galactosyltransferase(20:5(5Z,8Z,11Z,14Z,17Z)/16:3(6Z,9Z,12Z))
   1,2-Diacyl-3-O-galactosyl-sn-glycerol(20:5(5Z,8Z,11Z,14Z,17Z)/16:3(6Z,9Z,12Z)) + 1,2-Diacyl-3-O-galactosyl-sn-glycerol(20:5(5Z,8Z,11Z,14Z,17Z)/16:4(6Z,9Z,12Z,15Z)) => Digalactosyl-diacylglycerol(20:5(5Z,8Z,11Z,14Z,17Z)/16:3(6Z,9Z,12Z)) + 1,2-Diacyl-sn-glycerol(20:5(5Z,8Z,11Z,14Z,17Z)/16:4(6Z,9Z,12Z,15Z))  (chloroplast)
   Genes: PHATRDRAFT_12884

153. Galactolipid acylhydrolase (MGDG)(20:5(5Z,8Z,11Z,14Z,17Z)/16:4(6Z,9Z,12Z,15Z))
   2 H2O + 1,2-Diacyl-3-O-galactosyl-sn-glycerol(20:5(5Z,8Z,11Z,14Z,17Z)/16:4(6Z,9Z,12Z,15Z)) => 2 H+ + Timnodonic acid C20:5, n-3 + (6Z,9Z,12Z,15Z)-hexadecatetraenoate (C16:4) + Galactosylglycerol  (chloroplast)
   Genes: PHATRDRAFT_46193

154. UDP-galactose-dependent DGDG synthase(20:5(5Z,8Z,11Z,14Z,17Z)/16:3(6Z,9Z,12Z))
   UDPgalactose + 1,2-Diacyl-3-O-galactosyl-sn-glycerol(20:5(5Z,8Z,11Z,14Z,17Z)/16:3(6Z,9Z,12Z)) => H+ + UDP + Digalactosyl-diacylglycerol(20:5(5Z,8Z,11Z,14Z,17Z)/16:3(6Z,9Z,12Z))  (chloroplast)
   Genes: PHATRDRAFT_11390

155. Galactolipid galactosyltransferase(16:1(9Z)/16:0)
   1,2-Diacyl-3-O-galactosyl-sn-glycerol(16:1(9Z)/16:0) + 1,2-Diacyl-3-O-galactosyl-sn-glycerol(20:5(5Z,8Z,11Z,14Z,17Z)/16:3(6Z,9Z,12Z)) => Digalactosyl-diacylglycerol(16:1(9Z)/16:0) + 1,2-Diacyl-sn-glycerol(20:5(5Z,8Z,11Z,14Z,17Z)/16:3(6Z,9Z,12Z))  (chloroplast)
   Genes: PHATRDRAFT_12884

156. Monogalactosyldiacylglycerol synthase(20:5(5Z,8Z,11Z,14Z,17Z)/16:3(6Z,9Z,12Z))
   UDPgalactose + 1,2-Diacyl-sn-glycerol(20:5(5Z,8Z,11Z,14Z,17Z)/16:3(6Z,9Z,12Z)) => H+ + UDP + 1,2-Diacyl-3-O-galactosyl-sn-glycerol(20:5(5Z,8Z,11Z,14Z,17Z)/16:3(6Z,9Z,12Z))  (chloroplast)
   Genes: PHATRDRAFT_14125 or PHATRDRAFT_54168 or PHATRDRAFT_9619

157. Galactolipid galactosyltransferase(16:1(9Z)/16:1(9Z))
   1,2-Diacyl-3-beta-D-galactosyl-sn-glycerol (n-C16 1) + 1,2-Diacyl-3-O-galactosyl-sn-glycerol(20:5(5Z,8Z,11Z,14Z,17Z)/16:3(6Z,9Z,12Z)) => Digalactosyl-diacylglycerol(n-C16 1) + 1,2-Diacyl-sn-glycerol(20:5(5Z,8Z,11Z,14Z,17Z)/16:3(6Z,9Z,12Z))  (chloroplast)
   Genes: PHATRDRAFT_12884

158. Galactolipid galactosyltransferase(18:1(9Z)/16:1(9Z))
   Monogalactosyldiacylglycerol (1-(9Z)-octadecenoyl,2-(9Z)-hexadecenoyl, 18:1(9Z)/16:1(9Z)) + 1,2-Diacyl-3-O-galactosyl-sn-glycerol(20:5(5Z,8Z,11Z,14Z,17Z)/16:3(6Z,9Z,12Z)) => Digalactosyldiacylglycerol (1-(9Z)-octadecenoyl,2-(9Z)-hexadecenoyl, 18:1(9Z)/16:1(9Z)) + 1,2-Diacyl-sn-glycerol(20:5(5Z,8Z,11Z,14Z,17Z)/16:3(6Z,9Z,12Z))  (chloroplast)
   Genes: PHATRDRAFT_12884

159. Galactolipid galactosyltransferase(20:5(5Z,8Z,11Z,14Z,17Z)/16:0)
   1,2-Diacyl-3-O-galactosyl-sn-glycerol(20:5(5Z,8Z,11Z,14Z,17Z)/16:0) + 1,2-Diacyl-3-O-galactosyl-sn-glycerol(20:5(5Z,8Z,11Z,14Z,17Z)/16:3(6Z,9Z,12Z)) => Digalactosyl-diacylglycerol(20:5(5Z,8Z,11Z,14Z,17Z)/16:0) + 1,2-Diacyl-sn-glycerol(20:5(5Z,8Z,11Z,14Z,17Z)/16:3(6Z,9Z,12Z))  (chloroplast)
   Genes: PHATRDRAFT_12884

160. Galactolipid galactosyltransferase(20:5(5Z,8Z,11Z,14Z,17Z)/16:1(9Z))
   1,2-Diacyl-3-O-galactosyl-sn-glycerol(20:5(5Z,8Z,11Z,14Z,17Z)/16:1(9Z)) + 1,2-Diacyl-3-O-galactosyl-sn-glycerol(20:5(5Z,8Z,11Z,14Z,17Z)/16:3(6Z,9Z,12Z)) => Digalactosyl-diacylglycerol(20:5(5Z,8Z,11Z,14Z,17Z)/16:1(9Z)) + 1,2-Diacyl-sn-glycerol(20:5(5Z,8Z,11Z,14Z,17Z)/16:3(6Z,9Z,12Z))  (chloroplast)
   Genes: PHATRDRAFT_12884

161. Galactolipid galactosyltransferase(18:1(9Z)/16:2(9Z,12Z))
   1,2-Diacyl-3-O-galactosyl-sn-glycerol(18:1(9Z)/16:2(9Z,12Z)) + 1,2-Diacyl-3-O-galactosyl-sn-glycerol(20:5(5Z,8Z,11Z,14Z,17Z)/16:3(6Z,9Z,12Z)) => Digalactosyl-diacylglycerol(18:1(9Z)/16:2(9Z,12Z)) + 1,2-Diacyl-sn-glycerol(20:5(5Z,8Z,11Z,14Z,17Z)/16:3(6Z,9Z,12Z))  (chloroplast)
   Genes: PHATRDRAFT_12884

162. Galactolipid galactosyltransferase(20:5(5Z,8Z,11Z,14Z,17Z)/16:2(9Z,12Z))
   1,2-Diacyl-3-O-galactosyl-sn-glycerol(20:5(5Z,8Z,11Z,14Z,17Z)/16:2(9Z,12Z)) + 1,2-Diacyl-3-O-galactosyl-sn-glycerol(20:5(5Z,8Z,11Z,14Z,17Z)/16:3(6Z,9Z,12Z)) => Digalactosyl-diacylglycerol(20:5(5Z,8Z,11Z,14Z,17Z)/16:2(9Z,12Z)) + 1,2-Diacyl-sn-glycerol(20:5(5Z,8Z,11Z,14Z,17Z)/16:3(6Z,9Z,12Z))  (chloroplast)
   Genes: PHATRDRAFT_12884

163. Galactolipid galactosyltransferase(18:1(9Z)/16:3(6Z,9Z,12Z))
   1,2-Diacyl-3-O-galactosyl-sn-glycerol(18:1(9Z)/16:3(6Z,9Z,12Z)) + 1,2-Diacyl-3-O-galactosyl-sn-glycerol(20:5(5Z,8Z,11Z,14Z,17Z)/16:3(6Z,9Z,12Z)) => Digalactosyl-diacylglycerol(18:1(9Z)/16:3(6Z,9Z,12Z)) + 1,2-Diacyl-sn-glycerol(20:5(5Z,8Z,11Z,14Z,17Z)/16:3(6Z,9Z,12Z))  (chloroplast)
   Genes: PHATRDRAFT_12884

164. Galactolipid galactosyltransferase(20:5(5Z,8Z,11Z,14Z,17Z)/16:3(6Z,9Z,12Z))
   1,2-Diacyl-3-O-galactosyl-sn-glycerol(16:1(9Z)/16:0) + 1,2-Diacyl-3-O-galactosyl-sn-glycerol(20:5(5Z,8Z,11Z,14Z,17Z)/16:3(6Z,9Z,12Z)) => 1,2-Diacyl-sn-glycerol(16:1(9Z)/16:0) + Digalactosyl-diacylglycerol(20:5(5Z,8Z,11Z,14Z,17Z)/16:3(6Z,9Z,12Z))  (chloroplast)
   Genes: PHATRDRAFT_12884

165. Galactolipid galactosyltransferase(20:5(5Z,8Z,11Z,14Z,17Z)/16:3(6Z,9Z,12Z))
   1,2-Diacyl-3-beta-D-galactosyl-sn-glycerol (n-C16 1) + 1,2-Diacyl-3-O-galactosyl-sn-glycerol(20:5(5Z,8Z,11Z,14Z,17Z)/16:3(6Z,9Z,12Z)) => 1,2-Diacyl-sn-glycerol (dihexadec-9-enoyl, n-C16:1) + Digalactosyl-diacylglycerol(20:5(5Z,8Z,11Z,14Z,17Z)/16:3(6Z,9Z,12Z))  (chloroplast)
   Genes: PHATRDRAFT_12884

166. Galactolipid galactosyltransferase(20:5(5Z,8Z,11Z,14Z,17Z)/16:3(6Z,9Z,12Z))
   Monogalactosyldiacylglycerol (1-(9Z)-octadecenoyl,2-(9Z)-hexadecenoyl, 18:1(9Z)/16:1(9Z)) + 1,2-Diacyl-3-O-galactosyl-sn-glycerol(20:5(5Z,8Z,11Z,14Z,17Z)/16:3(6Z,9Z,12Z)) => 1,2-Diacyl-sn-glycerol (1-(9Z)-octadecenoyl,2-(9Z)-hexadecenoyl, 18:1(9Z)/16:1(9Z)) + Digalactosyl-diacylglycerol(20:5(5Z,8Z,11Z,14Z,17Z)/16:3(6Z,9Z,12Z))  (chloroplast)
   Genes: PHATRDRAFT_12884

167. Galactolipid galactosyltransferase(20:5(5Z,8Z,11Z,14Z,17Z)/16:3(6Z,9Z,12Z))
   1,2-Diacyl-3-O-galactosyl-sn-glycerol(20:5(5Z,8Z,11Z,14Z,17Z)/16:0) + 1,2-Diacyl-3-O-galactosyl-sn-glycerol(20:5(5Z,8Z,11Z,14Z,17Z)/16:3(6Z,9Z,12Z)) => 1,2-Diacyl-sn-glycerol(20:5(5Z,8Z,11Z,14Z,17Z)/16:0) + Digalactosyl-diacylglycerol(20:5(5Z,8Z,11Z,14Z,17Z)/16:3(6Z,9Z,12Z))  (chloroplast)
   Genes: PHATRDRAFT_12884

168. Galactolipid galactosyltransferase(20:5(5Z,8Z,11Z,14Z,17Z)/16:3(6Z,9Z,12Z))
   1,2-Diacyl-3-O-galactosyl-sn-glycerol(20:5(5Z,8Z,11Z,14Z,17Z)/16:1(9Z)) + 1,2-Diacyl-3-O-galactosyl-sn-glycerol(20:5(5Z,8Z,11Z,14Z,17Z)/16:3(6Z,9Z,12Z)) => 1,2-Diacyl-sn-glycerol(20:5(5Z,8Z,11Z,14Z,17Z)/16:1(9Z)) + Digalactosyl-diacylglycerol(20:5(5Z,8Z,11Z,14Z,17Z)/16:3(6Z,9Z,12Z))  (chloroplast)
   Genes: PHATRDRAFT_12884

169. Galactolipid galactosyltransferase(20:5(5Z,8Z,11Z,14Z,17Z)/16:3(6Z,9Z,12Z))
   1,2-Diacyl-3-O-galactosyl-sn-glycerol(18:1(9Z)/16:2(9Z,12Z)) + 1,2-Diacyl-3-O-galactosyl-sn-glycerol(20:5(5Z,8Z,11Z,14Z,17Z)/16:3(6Z,9Z,12Z)) => Digalactosyl-diacylglycerol(20:5(5Z,8Z,11Z,14Z,17Z)/16:3(6Z,9Z,12Z)) + 1,2-Diacyl-sn-glycerol(18:1(9Z)/16:2(9Z,12Z))  (chloroplast)
   Genes: PHATRDRAFT_12884

170. Monogalactosyldiacylglycerol synthase(18:1(9Z)/16:2(9Z,12Z))
   UDPgalactose + 1,2-Diacyl-sn-glycerol(18:1(9Z)/16:2(9Z,12Z)) => H+ + UDP + 1,2-Diacyl-3-O-galactosyl-sn-glycerol(18:1(9Z)/16:2(9Z,12Z))  (chloroplast)
   Genes: PHATRDRAFT_14125 or PHATRDRAFT_54168 or PHATRDRAFT_9619

171. UDP-galactose-dependent DGDG synthase(18:1(9Z)/16:2(9Z,12Z))
   UDPgalactose + 1,2-Diacyl-3-O-galactosyl-sn-glycerol(18:1(9Z)/16:2(9Z,12Z)) => H+ + UDP + Digalactosyl-diacylglycerol(18:1(9Z)/16:2(9Z,12Z))  (chloroplast)
   Genes: PHATRDRAFT_11390

172. Galactolipid galactosyltransferase(16:1(9Z)/16:0)
   1,2-Diacyl-3-O-galactosyl-sn-glycerol(16:1(9Z)/16:0) + 1,2-Diacyl-3-O-galactosyl-sn-glycerol(18:1(9Z)/16:2(9Z,12Z)) => Digalactosyl-diacylglycerol(16:1(9Z)/16:0) + 1,2-Diacyl-sn-glycerol(18:1(9Z)/16:2(9Z,12Z))  (chloroplast)
   Genes: PHATRDRAFT_12884

173. Galactolipid galactosyltransferase(16:1(9Z)/16:1(9Z))
   1,2-Diacyl-3-beta-D-galactosyl-sn-glycerol (n-C16 1) + 1,2-Diacyl-3-O-galactosyl-sn-glycerol(18:1(9Z)/16:2(9Z,12Z)) => Digalactosyl-diacylglycerol(n-C16 1) + 1,2-Diacyl-sn-glycerol(18:1(9Z)/16:2(9Z,12Z))  (chloroplast)
   Genes: PHATRDRAFT_12884

174. Galactolipid galactosyltransferase(18:1(9Z)/16:1(9Z))
   Monogalactosyldiacylglycerol (1-(9Z)-octadecenoyl,2-(9Z)-hexadecenoyl, 18:1(9Z)/16:1(9Z)) + 1,2-Diacyl-3-O-galactosyl-sn-glycerol(18:1(9Z)/16:2(9Z,12Z)) => Digalactosyldiacylglycerol (1-(9Z)-octadecenoyl,2-(9Z)-hexadecenoyl, 18:1(9Z)/16:1(9Z)) + 1,2-Diacyl-sn-glycerol(18:1(9Z)/16:2(9Z,12Z))  (chloroplast)
   Genes: PHATRDRAFT_12884

175. Galactolipid galactosyltransferase(20:5(5Z,8Z,11Z,14Z,17Z)/16:0)
   1,2-Diacyl-3-O-galactosyl-sn-glycerol(20:5(5Z,8Z,11Z,14Z,17Z)/16:0) + 1,2-Diacyl-3-O-galactosyl-sn-glycerol(18:1(9Z)/16:2(9Z,12Z)) => Digalactosyl-diacylglycerol(20:5(5Z,8Z,11Z,14Z,17Z)/16:0) + 1,2-Diacyl-sn-glycerol(18:1(9Z)/16:2(9Z,12Z))  (chloroplast)
   Genes: PHATRDRAFT_12884

176. Galactolipid galactosyltransferase(20:5(5Z,8Z,11Z,14Z,17Z)/16:1(9Z))
   1,2-Diacyl-3-O-galactosyl-sn-glycerol(20:5(5Z,8Z,11Z,14Z,17Z)/16:1(9Z)) + 1,2-Diacyl-3-O-galactosyl-sn-glycerol(18:1(9Z)/16:2(9Z,12Z)) => Digalactosyl-diacylglycerol(20:5(5Z,8Z,11Z,14Z,17Z)/16:1(9Z)) + 1,2-Diacyl-sn-glycerol(18:1(9Z)/16:2(9Z,12Z))  (chloroplast)
   Genes: PHATRDRAFT_12884

177. Galactolipid galactosyltransferase(18:1(9Z)/16:2(9Z,12Z))
   1,2-Diacyl-3-O-galactosyl-sn-glycerol(16:1(9Z)/16:0) + 1,2-Diacyl-3-O-galactosyl-sn-glycerol(18:1(9Z)/16:2(9Z,12Z)) => 1,2-Diacyl-sn-glycerol(16:1(9Z)/16:0) + Digalactosyl-diacylglycerol(18:1(9Z)/16:2(9Z,12Z))  (chloroplast)
   Genes: PHATRDRAFT_12884

178. Galactolipid galactosyltransferase(18:1(9Z)/16:2(9Z,12Z))
   1,2-Diacyl-3-beta-D-galactosyl-sn-glycerol (n-C16 1) + 1,2-Diacyl-3-O-galactosyl-sn-glycerol(18:1(9Z)/16:2(9Z,12Z)) => 1,2-Diacyl-sn-glycerol (dihexadec-9-enoyl, n-C16:1) + Digalactosyl-diacylglycerol(18:1(9Z)/16:2(9Z,12Z))  (chloroplast)
   Genes: PHATRDRAFT_12884

179. Galactolipid galactosyltransferase(18:1(9Z)/16:2(9Z,12Z))
   Monogalactosyldiacylglycerol (1-(9Z)-octadecenoyl,2-(9Z)-hexadecenoyl, 18:1(9Z)/16:1(9Z)) + 1,2-Diacyl-3-O-galactosyl-sn-glycerol(18:1(9Z)/16:2(9Z,12Z)) => 1,2-Diacyl-sn-glycerol (1-(9Z)-octadecenoyl,2-(9Z)-hexadecenoyl, 18:1(9Z)/16:1(9Z)) + Digalactosyl-diacylglycerol(18:1(9Z)/16:2(9Z,12Z))  (chloroplast)
   Genes: PHATRDRAFT_12884

180. Galactolipid galactosyltransferase(18:1(9Z)/16:2(9Z,12Z))
   1,2-Diacyl-3-O-galactosyl-sn-glycerol(20:5(5Z,8Z,11Z,14Z,17Z)/16:0) + 1,2-Diacyl-3-O-galactosyl-sn-glycerol(18:1(9Z)/16:2(9Z,12Z)) => 1,2-Diacyl-sn-glycerol(20:5(5Z,8Z,11Z,14Z,17Z)/16:0) + Digalactosyl-diacylglycerol(18:1(9Z)/16:2(9Z,12Z))  (chloroplast)
   Genes: PHATRDRAFT_12884

181. Galactolipid galactosyltransferase(18:1(9Z)/16:2(9Z,12Z))
   1,2-Diacyl-3-O-galactosyl-sn-glycerol(20:5(5Z,8Z,11Z,14Z,17Z)/16:1(9Z)) + 1,2-Diacyl-3-O-galactosyl-sn-glycerol(18:1(9Z)/16:2(9Z,12Z)) => 1,2-Diacyl-sn-glycerol(20:5(5Z,8Z,11Z,14Z,17Z)/16:1(9Z)) + Digalactosyl-diacylglycerol(18:1(9Z)/16:2(9Z,12Z))  (chloroplast)
   Genes: PHATRDRAFT_12884

182. Galactolipid galactosyltransferase(18:1(9Z)/16:2(9Z,12Z))
   2 1,2-Diacyl-3-O-galactosyl-sn-glycerol(18:1(9Z)/16:2(9Z,12Z)) => Digalactosyl-diacylglycerol(18:1(9Z)/16:2(9Z,12Z)) + 1,2-Diacyl-sn-glycerol(18:1(9Z)/16:2(9Z,12Z))  (chloroplast)
   Genes: PHATRDRAFT_12884

183. Galactolipid galactosyltransferase(18:1(9Z)/16:2(9Z,12Z))
   1,2-Diacyl-3-O-galactosyl-sn-glycerol(18:1(9Z)/16:2(9Z,12Z)) + 1,2-Diacyl-3-O-galactosyl-sn-glycerol(20:5(5Z,8Z,11Z,14Z,17Z)/16:2(9Z,12Z)) => Digalactosyl-diacylglycerol(18:1(9Z)/16:2(9Z,12Z)) + 1,2-Diacyl-sn-glycerol(20:5(5Z,8Z,11Z,14Z,17Z)/16:2(9Z,12Z))  (chloroplast)
   Genes: PHATRDRAFT_12884

184. Monogalactosyldiacylglycerol synthase(20:5(5Z,8Z,11Z,14Z,17Z)/16:2(9Z,12Z))
   UDPgalactose + 1,2-Diacyl-sn-glycerol(20:5(5Z,8Z,11Z,14Z,17Z)/16:2(9Z,12Z)) => H+ + UDP + 1,2-Diacyl-3-O-galactosyl-sn-glycerol(20:5(5Z,8Z,11Z,14Z,17Z)/16:2(9Z,12Z))  (chloroplast)
   Genes: PHATRDRAFT_14125 or PHATRDRAFT_54168 or PHATRDRAFT_9619

185. UDP-galactose-dependent DGDG synthase(20:5(5Z,8Z,11Z,14Z,17Z)/16:2(9Z,12Z))
   UDPgalactose + 1,2-Diacyl-3-O-galactosyl-sn-glycerol(20:5(5Z,8Z,11Z,14Z,17Z)/16:2(9Z,12Z)) => H+ + UDP + Digalactosyl-diacylglycerol(20:5(5Z,8Z,11Z,14Z,17Z)/16:2(9Z,12Z))  (chloroplast)
   Genes: PHATRDRAFT_11390

186. Galactolipid galactosyltransferase(16:1(9Z)/16:0)
   1,2-Diacyl-3-O-galactosyl-sn-glycerol(16:1(9Z)/16:0) + 1,2-Diacyl-3-O-galactosyl-sn-glycerol(20:5(5Z,8Z,11Z,14Z,17Z)/16:2(9Z,12Z)) => Digalactosyl-diacylglycerol(16:1(9Z)/16:0) + 1,2-Diacyl-sn-glycerol(20:5(5Z,8Z,11Z,14Z,17Z)/16:2(9Z,12Z))  (chloroplast)
   Genes: PHATRDRAFT_12884

187. Galactolipid galactosyltransferase(16:1(9Z)/16:1(9Z))
   1,2-Diacyl-3-beta-D-galactosyl-sn-glycerol (n-C16 1) + 1,2-Diacyl-3-O-galactosyl-sn-glycerol(20:5(5Z,8Z,11Z,14Z,17Z)/16:2(9Z,12Z)) => Digalactosyl-diacylglycerol(n-C16 1) + 1,2-Diacyl-sn-glycerol(20:5(5Z,8Z,11Z,14Z,17Z)/16:2(9Z,12Z))  (chloroplast)
   Genes: PHATRDRAFT_12884

188. Galactolipid galactosyltransferase(18:1(9Z)/16:1(9Z))
   Monogalactosyldiacylglycerol (1-(9Z)-octadecenoyl,2-(9Z)-hexadecenoyl, 18:1(9Z)/16:1(9Z)) + 1,2-Diacyl-3-O-galactosyl-sn-glycerol(20:5(5Z,8Z,11Z,14Z,17Z)/16:2(9Z,12Z)) => Digalactosyldiacylglycerol (1-(9Z)-octadecenoyl,2-(9Z)-hexadecenoyl, 18:1(9Z)/16:1(9Z)) + 1,2-Diacyl-sn-glycerol(20:5(5Z,8Z,11Z,14Z,17Z)/16:2(9Z,12Z))  (chloroplast)
   Genes: PHATRDRAFT_12884

189. Galactolipid galactosyltransferase(20:5(5Z,8Z,11Z,14Z,17Z)/16:0)
   1,2-Diacyl-3-O-galactosyl-sn-glycerol(20:5(5Z,8Z,11Z,14Z,17Z)/16:0) + 1,2-Diacyl-3-O-galactosyl-sn-glycerol(20:5(5Z,8Z,11Z,14Z,17Z)/16:2(9Z,12Z)) => Digalactosyl-diacylglycerol(20:5(5Z,8Z,11Z,14Z,17Z)/16:0) + 1,2-Diacyl-sn-glycerol(20:5(5Z,8Z,11Z,14Z,17Z)/16:2(9Z,12Z))  (chloroplast)
   Genes: PHATRDRAFT_12884

190. Galactolipid galactosyltransferase(20:5(5Z,8Z,11Z,14Z,17Z)/16:1(9Z))
   1,2-Diacyl-3-O-galactosyl-sn-glycerol(20:5(5Z,8Z,11Z,14Z,17Z)/16:1(9Z)) + 1,2-Diacyl-3-O-galactosyl-sn-glycerol(20:5(5Z,8Z,11Z,14Z,17Z)/16:2(9Z,12Z)) => Digalactosyl-diacylglycerol(20:5(5Z,8Z,11Z,14Z,17Z)/16:1(9Z)) + 1,2-Diacyl-sn-glycerol(20:5(5Z,8Z,11Z,14Z,17Z)/16:2(9Z,12Z))  (chloroplast)
   Genes: PHATRDRAFT_12884

191. Galactolipid galactosyltransferase(20:5(5Z,8Z,11Z,14Z,17Z)/16:2(9Z,12Z))
   1,2-Diacyl-3-O-galactosyl-sn-glycerol(16:1(9Z)/16:0) + 1,2-Diacyl-3-O-galactosyl-sn-glycerol(20:5(5Z,8Z,11Z,14Z,17Z)/16:2(9Z,12Z)) => 1,2-Diacyl-sn-glycerol(16:1(9Z)/16:0) + Digalactosyl-diacylglycerol(20:5(5Z,8Z,11Z,14Z,17Z)/16:2(9Z,12Z))  (chloroplast)
   Genes: PHATRDRAFT_12884

192. Galactolipid galactosyltransferase(20:5(5Z,8Z,11Z,14Z,17Z)/16:2(9Z,12Z))
   1,2-Diacyl-3-beta-D-galactosyl-sn-glycerol (n-C16 1) + 1,2-Diacyl-3-O-galactosyl-sn-glycerol(20:5(5Z,8Z,11Z,14Z,17Z)/16:2(9Z,12Z)) => 1,2-Diacyl-sn-glycerol (dihexadec-9-enoyl, n-C16:1) + Digalactosyl-diacylglycerol(20:5(5Z,8Z,11Z,14Z,17Z)/16:2(9Z,12Z))  (chloroplast)
   Genes: PHATRDRAFT_12884

193. Galactolipid galactosyltransferase(20:5(5Z,8Z,11Z,14Z,17Z)/16:2(9Z,12Z))
   Monogalactosyldiacylglycerol (1-(9Z)-octadecenoyl,2-(9Z)-hexadecenoyl, 18:1(9Z)/16:1(9Z)) + 1,2-Diacyl-3-O-galactosyl-sn-glycerol(20:5(5Z,8Z,11Z,14Z,17Z)/16:2(9Z,12Z)) => 1,2-Diacyl-sn-glycerol (1-(9Z)-octadecenoyl,2-(9Z)-hexadecenoyl, 18:1(9Z)/16:1(9Z)) + Digalactosyl-diacylglycerol(20:5(5Z,8Z,11Z,14Z,17Z)/16:2(9Z,12Z))  (chloroplast)
   Genes: PHATRDRAFT_12884

194. Galactolipid galactosyltransferase(20:5(5Z,8Z,11Z,14Z,17Z)/16:2(9Z,12Z))
   1,2-Diacyl-3-O-galactosyl-sn-glycerol(20:5(5Z,8Z,11Z,14Z,17Z)/16:0) + 1,2-Diacyl-3-O-galactosyl-sn-glycerol(20:5(5Z,8Z,11Z,14Z,17Z)/16:2(9Z,12Z)) => 1,2-Diacyl-sn-glycerol(20:5(5Z,8Z,11Z,14Z,17Z)/16:0) + Digalactosyl-diacylglycerol(20:5(5Z,8Z,11Z,14Z,17Z)/16:2(9Z,12Z))  (chloroplast)
   Genes: PHATRDRAFT_12884